One subsystem of SRR9206083.asm1 (Gibbons-Lab/2021_microbiome_course_data), a genome-scale metabolic model of an organism or community that the file does not name: 7 reactions and 4 genes.
The model file names no subsystems; reactions are grouped by the subsystem or pathway that their identifiers have in BiGG, VMH, KEGG or MetaCyc, so a group may be only a fragment of its pathway.

reaction | equation | compartment | EC | gene rule | PMID
Fatty acid  CoA ligase  hexadecanoate | ATP + CoA + Hexadecanoate (n-C16:0) -> AMP + Palmitoyl-CoA (n-C16:0CoA) + Diphosphate | cytosol | 6.2.1.3 | k141_101_23 or k141_101_53 or k141_81_148 or k141_83_48 | -
Fatty acid  CoA ligase  hexadecenoate | ATP + CoA + Hexadecenoate (n-C16:1) -> AMP + Hexadecenoyl-CoA (n-C16:1CoA) + Diphosphate | cytosol | - | k141_101_23 or k141_101_53 or k141_81_148 or k141_83_48 | -
Fatty acid  CoA ligase  octadecanoate | ATP + CoA + Octadecanoate (n-C18:0) -> AMP + Diphosphate + Stearoyl-CoA (n-C18:0CoA) | cytosol | 6.2.1.3 | k141_101_23 or k141_101_53 or k141_81_148 or k141_83_48 | -
Fatty acid  CoA ligase  octadecenoate | ATP + CoA + Octadecenoate (n-C18:1) -> AMP + Octadecenoyl-CoA (n-C18:1CoA) + Diphosphate | cytosol | - | k141_101_23 or k141_101_53 or k141_81_148 or k141_83_48 | -
Fatty-acid--CoA ligase | ATP + CoA + Vaccenic acid -> AMP + Diphosphate + Vaccenyl coenzyme A | cytosol | - | k141_101_23 or k141_81_148 or k141_83_48 | -
Linoleic acid:CoA ligase (AMP-forming) | ATP + CoA + Linoleic acid (all cis C18:2) n-6 -> AMP + Linoleic coenzyme A + Diphosphate | cytosol | 6.2.1.3 | k141_101_23 or k141_101_53 or k141_81_148 or k141_83_48 | -
Fatty-acid--CoA ligase (octanoate) | ATP + CoA + Octanoate (n-C8:0) -> AMP + Octanoyl-CoA (n-C8:0CoA) + Diphosphate | cytosol | 6.2.1.3 | k141_101_23 or k141_101_53 or k141_81_148 or k141_83_48 | -

Subsystem: Fatty acid activation